Alanine, aspartate and glutamate metabolism in Lactobacillus sp. HMSC068F07
Subsystem of Lactobacillus sp. HMSC068F07 (Tjmoutinho/Lactobacillus), a genome-scale metabolic model of Lactobacillus sp. HMSC068F07. It holds 12 reactions and 12 genes.
The model file names no subsystems; reactions are grouped by the subsystem or pathway that their identifiers have in BiGG, VMH, KEGG or MetaCyc, so a group may be only a fragment of its pathway.

1. Succinate-semialdehyde:NADP+ oxidoreductase (rxn00509_c), EC 1.2.1.16, 1.2.1.79
   H2O + NADP + 4-Oxobutanoate => NADPH + Succinate + 2 H+  (cytosol)
   Genes: 1739365_._3_._peg_._405

2. N-Acetyl-L-aspartate amidohydrolase (rxn00345_c), EC 3.5.1.15
   H2O + N-Acetyl-L-aspartate <=> Acetate + L-Aspartate  (cytosol)
   Genes: 1739365_._3_._peg_._1522

3. L-Aspartate:2-oxoglutarate aminotransferase (rxn00260_c), EC 2.6.1.1
   2-Oxoglutarate + L-Aspartate <=> L-Glutamate + Oxaloacetate  (cytosol)
   Genes: 1739365_._3_._peg_._2175 or 1739365_._3_._peg_._511

4. L-Glutamate:ammonia ligase (ADP-forming) (rxn00187_c), EC 6.3.1.2
   ATP + NH3 + L-Glutamate => ADP + Phosphate + L-Glutamine + H+  (cytosol)
   Genes: 1739365_._3_._peg_._696

5. L-Glutamate:NADP+ oxidoreductase (deaminating) (rxn00184_c), EC 1.4.1.3, 1.4.1.4
   H2O + NADP + L-Glutamate <=> NADPH + NH3 + 2-Oxoglutarate + H+  (cytosol)
   Genes: 1739365_._3_._peg_._2517

6. L-Citrulline:L-aspartate ligase (AMP-forming) (rxn01434_c), EC 6.3.4.5
   ATP + L-Aspartate + Citrulline <=> PPi + AMP + 2 H+ + L-Argininosuccinate  (cytosol)
   Genes: 1739365_._3_._peg_._1791

7. 2-(Nomega-L-arginino)succinate arginine-lyase (fumarate-forming) (rxn00802_c), EC 4.3.2.1
   L-Argininosuccinate <=> L-Arginine + Fumarate  (cytosol)
   Genes: 1739365_._3_._peg_._1792

8. L-Aspartate ammonia-lyase (rxn00347_c), EC 3.5.1.38, 4.3.1.1
   L-Aspartate <=> NH3 + Fumarate  (cytosol)
   Genes: 1739365_._3_._peg_._1846

9. Succinate-semialdehyde:NAD+ oxidoreductase (rxn00508_c), EC 1.2.1.16, 1.2.1.24
   H2O + NAD + 4-Oxobutanoate => NADH + Succinate + 2 H+  (cytosol)
   Genes: 1739365_._3_._peg_._405

10. Carbon-dioxide:ammonia ligase (ADP-forming,carbamate-phosphorylating) (rxn00113_c), EC 6.3.4.16, 6.3.4.16-
   H2O + 2 ATP + CO2 + NH3 <=> 2 ADP + Phosphate + 3 H+ + Carbamoylphosphate  (cytosol)
   Genes: 1739365_._3_._peg_._1766

11. L-Alanine:NAD+ oxidoreductase (deaminating) (rxn00278_c), EC 1.4.1.1
   H2O + NAD + L-Alanine <=> NADH + NH3 + Pyruvate + H+  (cytosol)
   Genes: 1739365_._3_._peg_._2788

12. L-Asparagine amidohydrolase (rxn00342_c), EC 3.5.1.1, 3.5.1.38
   H2O + L-Asparagine => NH3 + L-Aspartate  (cytosol)
   Genes: 1739365_._3_._peg_._2313